Cardiolipin Biosynthesis CL(15:1(11Z)/15:1(11Z)/15:1(9Z)/27:1(9Z)) (PW011824)

Organism: Saccharomyces cerevisiae S288C
Source: YMDB

Proteins:
Probable 1-acyl-sn-glycerol-3-phosphate acyltransferase (SLC1, YDL052C, P33333); Glycerol-3-phosphate O-acyltransferase 1 (GPT1, YBL011W, P32784); Glycerol-3-phosphate O-acyltransferase 2 (GPT2, YKR067W, P36148); Lysophospholipid acyltransferase (ALE1, YOR175C, Q08548); CDP-diacylglycerol--glycerol-3-phosphate 3-phosphatidyltransferase (PGS1, YCL004W, P25578); Phosphatidate cytidylyltransferase (CDS1, YBR029C, P38221); Cardiolipin synthase (CRD1, YDL142C, Q07560); Lipase 5 (TGL5, YOR081C, Q12043); Lipase 4 (TGL4, YKR089C, P36165); Phosphatidylglycerophosphatase GEP4, mitochondrial (GEP4, YHR100C, P38812); Taz1p (N1NWI7); Cld1p (N1P9W4); Mitochondrial distribution and morphology protein 35 (MDM35, YKL053C-A, O60200); Mitochondrial distribution and morphology protein 10 (MDM10, YAL010C, P18409); Maintenance of mitochondrial morphology protein 1 (MMM1, YLL006W, P41800); Mitochondrial distribution and morphology protein 34 (MDM34, YGL219C, P53083); Phosphatidate cytidylyltransferase, mitochondrial (TAM41, YGR046W, P53230); Protein UPS1, mitochondrial (UPS1, YLR193C, Q05776); Lysophosphatidic acid:oleoyl-CoA acyltransferase 1 (LOA1, YPR139C, Q06508); Mitochondrial distribution and morphology protein 12 (MDM12, YOL009C, Q92328)

Metabolites:
Coenzyme A; Glycerol 3-phosphate; Pyrophosphate; LPA(16:0/0:0); Cytidine triphosphate; Palmityl-CoA; Dihydroxyacetone phosphate; Cytidine monophosphate; NADPH; NADP; hexadec-2-enoyl-CoA; palmitoyl-CoA; hydron; water; phosphate; PA(16:0/16:1(9Z)); CL(15:1(11Z)/15:1(11Z)/15:1(9Z)/27:1(9Z)); 1-MLCL(0:0/16:0/16:0/16:0); 2-MLCL(16:0/16:0/16:0/0:0); CDP-DG(15:1(11Z)/15:1(11Z)); CDP-DG(15:1(9Z)/27:1(9Z)); PA(15:1(11Z)/15:1(11Z)); PGP(15:1(11Z)/15:1(11Z)); PG(15:1(11Z)/15:1(11Z)); Glycerone phosphate

Reactions of these enzymes among the pathway's metabolites:
1. PA(15:1(11Z)/15:1(11Z)) + Hydrogen Ion + Cytidine triphosphate => Pyrophosphate + CDP-DG(15:1(11Z)/15:1(11Z)); enzyme: Phosphatidate cytidylyltransferase (CDS1), Phosphatidate cytidylyltransferase, mitochondrial (TAM41)
2. CDP-DG(15:1(11Z)/15:1(11Z)) + Glycerol 3-phosphate => PGP(15:1(11Z)/15:1(11Z)) + Hydrogen Ion + Cytidine monophosphate; enzyme: CDP-diacylglycerol--glycerol-3-phosphate 3-phosphatidyltransferase (PGS1)
3. PGP(15:1(11Z)/15:1(11Z)) + Water => Phosphate + PG(15:1(11Z)/15:1(11Z)); enzyme: Phosphatidylglycerophosphatase GEP4, mitochondrial (GEP4)
4. PG(15:1(11Z)/15:1(11Z)) + CDP-DG(15:1(9Z)/27:1(9Z)) => Cytidine monophosphate + Hydrogen Ion + CL(15:1(11Z)/15:1(11Z)/15:1(9Z)/27:1(9Z)); enzyme: Cardiolipin synthase (CRD1)
5. CL(15:1(11Z)/15:1(11Z)/15:1(9Z)/27:1(9Z)) => 1-MLCL(0:0/16:0/16:0/16:0); enzyme: Cld1p (N1P9W4)
6. 2-MLCL(16:0/16:0/16:0/0:0) => CL(15:1(11Z)/15:1(11Z)/15:1(9Z)/27:1(9Z)); enzyme: Taz1p (N1NWI7)